Glyoxylate and dicarboxylate metabolism in Yersinia pseudotuberculosis B 6863
Subsystem of AGORA2 Yersinia pseudotuberculosis B 6863, a genome-scale metabolic model of Yersinia pseudotuberculosis B 6863, version 2.01. It holds 16 reactions and 21 genes.

reaction | equation | compartment | EC | gene rule | PMID
2-Hydroxy-3-oxoadipate glyoxylate-lyase (carboxylating) | 2-Hydroxy-3-oxoadipate + CO2 <-> 2-Oxoglutarate + glyoxylate + H+ | cytosol | - | WP_038824901.1 or QZ04_RS09765 | -
Glyoxylate Oxidase | glyoxylate + H2O + NAD+ -> 2 H+ + NADH + oxalate(2-) | cytosol | - | gapA [WP_002224141.1] or WP_038823884.1 | -
Glyoxylate synthase, reversible | CoA + H+ + L-malate <-> Acetyl-CoA + glyoxylate + H2O | cytosol | 2.3.3.9 | 1286086.3.1681_44.peg | -
Glycolate dehydrogenase (NAD) | glyoxylate + H+ + NADH -> glycolate + NAD+ | cytosol | 1.1.1.26 | (QZ04_RS14470 and QZ04_RS14470) or QZ04_RS14470 | -
Glycolate Dehydrogenase (NADP) | glyoxylate + H+ + NADPH -> glycolate + NADP+ | cytosol | 1.1.1.79 | QZ04_RS14470 and QZ04_RS14470 | -
Formate Dehydrogenase | Formate + NAD+ -> CO2 + NADH | cytosol | 1.2.1.2 | (QZ04_RS16015 or QZ04_RS16020) or QZ04_RS16030 or QZ04_RS16025 or QZ04_RS16010 | -
Glycoaldehyde:CO2 ligase | CO2 + glycolaldehyde -> H+ + 3-hydroxypyruvate | cytosol | 4.1.1.40 | QZ04_RS15780 | -
hydroxypyruvate isomerase | 3-hydroxypyruvate <-> 2-Hydroxy-3-oxopropanoate | cytosol | 5.3.1.22 | otnI [WP_002208860.1] or QZ04_RS18340 | -
tartronate semialdehyde reductase irreversible | 2-Hydroxy-3-oxopropanoate + H+ + NADH -> D-glycerate + NAD+ | cytosol | - | WP_038825092.1 or WP_038825092.1 | -
Glycerate Kinase | ATP + D-glycerate -> D-Glycerate 2-phosphate + ADP + H+ | cytosol | 2.7.1.165, 2.7.1.31 | QZ04_RS09585 | -
(R,R)-tartrate carboxy-lyase (D-glycerate-forming) | H+ + L-tartrate <-> CO2 + D-glycerate | cytosol | 4.1.1.73 | QZ04_RS19140 and QZ04_RS19140 | -
tartronate semialdehyde reductase, NADP | 2-Hydroxy-3-oxopropanoate + H+ + NADPH <-> D-glycerate + NADP+ | cytosol | 1.1.1.60 | WP_038825092.1 or WP_038825092.1 | -
lacaldehyde reductase (S-propane-1,2-diol forming) | H+ + (S)-lactaldehyde + NADH <-> (S)-propane-1,2-diol + NAD+ | cytosol | 1.1.1.77 | WP_038824792.1 or WP_038824792.1 | -
Phosphoglycolate Phosphatase | 2-phosphonatoglycolate(3-) + H2O -> glycolate + phosphate | cytosol | 3.1.3.18 | QZ04_RS04440 or WP_002208892.1 | -
tartrate dehydrogenase | NAD+ + L-tartrate <-> H+ + NADH + Oxaloglycolate | cytosol | 1.1.1.93 | (QZ04_RS19140 and QZ04_RS19140) or (WP_038824833.1 or QZ04_RS19140) | -
meso-Tartaric acid:NAD+ oxidoreductase | NAD+ + meso-Tartrate <-> H+ + NADH + Oxaloglycolate | cytosol | 1.1.1.93 | (QZ04_RS19140 and QZ04_RS19140) or (WP_038824833.1 or QZ04_RS19140) | -